Pathway: Folate biosynthesis - Bacillus cereus 03BB102
KEGG pathway bcx00790
Organism: Bacillus cereus 03BB102 (Prokaryotes > Bacteria > Bacilli > Bacillus)
Projected from a reference pathway through KEGG orthologs, so not all of it need apply to this organism.
Class: Metabolism > Metabolism of cofactors and vitamins

## Tetrahydrofolate biosynthesis, GTP => THF (module M00126, complete in this genome)
Step 1: GTP => Formamidopyrimidine nucleoside triphosphate. GTP + H2O <=> Formamidopyrimidine nucleoside triphosphate (R00428, EC 3.5.4.16). Catalysed by GTP cyclohydrolase IA: folE (BCA_1570).
Step 2: Formamidopyrimidine nucleoside triphosphate => 2,5-Diaminopyrimidine nucleoside triphosphate. Formamidopyrimidine nucleoside triphosphate + H2O <=> 2,5-Diaminopyrimidine nucleoside triphosphate + Formate (R05046, EC 3.5.4.16). Catalysed by GTP cyclohydrolase IA: folE.
Step 3: 2,5-Diaminopyrimidine nucleoside triphosphate <=> 2,5-Diamino-6-(5'-triphosphoryl-3',4'-trihydroxy-2'-oxopentyl)-amino-4-oxopyrimidine (R05048, EC 3.5.4.16). Catalysed by GTP cyclohydrolase IA: folE.
Step 4: 2,5-Diamino-6-(5'-triphosphoryl-3',4'-trihydroxy-2'-oxopentyl)-amino-4-oxopyrimidine => 7,8-Dihydroneopterin 3'-triphosphate. 7,8-Dihydroneopterin 3'-triphosphate + H2O <=> 2,5-Diamino-6-(5'-triphosphoryl-3',4'-trihydroxy-2'-oxopentyl)-amino-4-oxopyrimidine (R04639, EC 3.5.4.16). Catalysed by GTP cyclohydrolase IA: folE.
Step 5: 7,8-Dihydroneopterin 3'-triphosphate => Dihydroneopterin phosphate. 7,8-Dihydroneopterin 3'-triphosphate + H2O <=> Dihydroneopterin phosphate + Diphosphate (R04638, EC 3.6.1.67). Catalysed by dihydroneopterin triphosphate diphosphatase: BCA_2802.
Step 6: Dihydroneopterin phosphate => 7,8-Dihydroneopterin. Reaction R04621. No gene is listed for this step.
Alternative to steps 5-6: 7,8-Dihydroneopterin 3'-triphosphate => 7,8-Dihydroneopterin. 7,8-Dihydroneopterin 3'-triphosphate + 3 H2O <=> 7,8-Dihydroneopterin + 3 Orthophosphate (R04620, EC 3.1.3.1). Catalysed by alkaline phosphatase: BCA_4458, BCA_3071.
Step 7: 7,8-Dihydroneopterin => 6-(Hydroxymethyl)-7,8-dihydropterin. 7,8-Dihydroneopterin <=> Glycolaldehyde + 6-(Hydroxymethyl)-7,8-dihydropterin (R03504, EC 4.1.2.25). Catalysed by 7,8-dihydroneopterin aldolase/epimerase/oxygenase: folB (BCA_0085).
Step 8: 6-(Hydroxymethyl)-7,8-dihydropterin => 6-Hydroxymethyl-7,8-dihydropterin diphosphate. ATP + 6-(Hydroxymethyl)-7,8-dihydropterin <=> AMP + 6-Hydroxymethyl-7,8-dihydropterin diphosphate (R03503, EC 2.7.6.3). Catalysed by 2-amino-4-hydroxy-6-hydroxymethyldihydropteridine diphosphokinase: folK (BCA_0086).
Step 9: From the product of step 7: 6-(Hydroxymethyl)-7,8-dihydropterin => Dihydropteroate. 6-(Hydroxymethyl)-7,8-dihydropterin + 4-Aminobenzoate <=> Dihydropteroate + H2O (R03066, EC 2.5.1.15). Catalysed by dihydropteroate synthase: folP (BCA_0084).
Step 10: From the product of step 8: 6-Hydroxymethyl-7,8-dihydropterin diphosphate => Dihydropteroate. 6-Hydroxymethyl-7,8-dihydropterin diphosphate + 4-Aminobenzoate <=> Diphosphate + Dihydropteroate (R03067, EC 2.5.1.15). Catalysed by dihydropteroate synthase: folP.
Step 11: Dihydropteroate => Dihydrofolate. ATP + Dihydropteroate + L-Glutamate <=> ADP + Orthophosphate + Dihydrofolate (R02237, EC 6.3.2.12, 6.3.2.17). Catalysed by dihydrofolate synthase / folylpolyglutamate synthase: folC (BCA_4569).
Step 12: Dihydrofolate <=> Tetrahydrofolate. Tetrahydrofolate + NAD+ <=> Dihydrofolate + NADH + H+ (R00936, EC 1.5.1.3). Catalysed by dihydrofolate reductase: dfrA (BCA_2322). Alternatively: Tetrahydrofolate + NADP+ <=> Dihydrofolate + NADPH + H+ (R00939, EC 1.5.1.3). Catalysed by dihydrofolate reductase: dfrA.

## PreQ1 biosynthesis, GTP => 7-Aminomethyl-7-deazaguanine (module M00988, complete in this genome)
Step 1: GTP => Formamidopyrimidine nucleoside triphosphate. Reaction R00428 (folE), as in step 1 of module M00126.
Step 2: Formamidopyrimidine nucleoside triphosphate => 2,5-Diaminopyrimidine nucleoside triphosphate. Reaction R05046 (folE), as in step 2 of module M00126.
Step 3: 2,5-Diaminopyrimidine nucleoside triphosphate => 2,5-Diamino-6-(5'-triphosphoryl-3',4'-trihydroxy-2'-oxopentyl)-amino-4-oxopyrimidine. Reaction R05048 (folE), as in step 3 of module M00126.
Step 4: 2,5-Diamino-6-(5'-triphosphoryl-3',4'-trihydroxy-2'-oxopentyl)-amino-4-oxopyrimidine => 7,8-Dihydroneopterin 3'-triphosphate. Reaction R04639 (folE), as in step 4 of module M00126.
Step 5: 7,8-Dihydroneopterin 3'-triphosphate => 6-Carboxy-5,6,7,8-tetrahydropterin. 7,8-Dihydroneopterin 3'-triphosphate + H2O <=> 6-Carboxy-5,6,7,8-tetrahydropterin + Acetaldehyde + Triphosphate (R09959, EC 4.1.2.50). Catalysed by 6-pyruvoyltetrahydropterin/6-carboxytetrahydropterin synthase: BCA_1396.
Step 6: 6-Carboxy-5,6,7,8-tetrahydropterin => 7-Carboxy-7-carbaguanine. 6-Carboxy-5,6,7,8-tetrahydropterin <=> 7-Carboxy-7-carbaguanine + Ammonia (R10002, EC 4.3.99.3). Catalysed by 7-carboxy-7-deazaguanine synthase: queE (BCA_1397).
Step 7: 7-Carboxy-7-carbaguanine => 7-Cyano-7-carbaguanine. 2 ATP + Ammonia + 7-Carboxy-7-carbaguanine <=> 2 AMP + 2 Diphosphate + 7-Cyano-7-carbaguanine (R09978, EC 6.3.4.20). Catalysed by 7-cyano-7-deazaguanine synthase: BCA_1395.
Step 8: 7-Cyano-7-carbaguanine => 7-Aminomethyl-7-carbaguanine. 7-Aminomethyl-7-carbaguanine + 2 NADP+ <=> 7-Cyano-7-carbaguanine + 2 NADPH + 2 H+ (R07605, EC 1.7.1.13). Catalysed by 7-cyano-7-deazaguanine reductase: BCA_1398.

## Molybdenum cofactor biosynthesis, GTP => molybdenum cofactor (module M00880, complete in this genome)
Step 1: GTP => (8S)-3',8-Cyclo-7,8-dihydroguanosine 5'-triphosphate. GTP + S-Adenosyl-L-methionine + Reduced acceptor <=> (8S)-3',8-Cyclo-7,8-dihydroguanosine 5'-triphosphate + 5'-Deoxyadenosine + L-Methionine + Acceptor (R09394, EC 4.1.99.22). Catalysed by GTP 3',8-cyclase: narA1 (BCA_2218), BCA_4848, narA2 (BCA_3663).
Step 2: (8S)-3',8-Cyclo-7,8-dihydroguanosine 5'-triphosphate => Precursor Z. (8S)-3',8-Cyclo-7,8-dihydroguanosine 5'-triphosphate + H2O <=> Precursor Z + Diphosphate (R11372, EC 4.6.1.17). Catalysed by cyclic pyranopterin monophosphate synthase: moaC (BCA_4846).
Step 3: Precursor Z => Molybdopterin. Precursor Z + 2 Thiocarboxy-[sulfur-carrier protein] <=> Molybdopterin + 2 Sulfur-carrier protein (R09395, EC 2.8.1.12). Catalysed by molybdopterin synthase catalytic subunit: moaE1 (BCA_2221), moaE3 (BCA_4843), moaE2 (BCA_3659).
Step 4: Molybdopterin => Adenylated molybdopterin. ATP + Molybdopterin <=> Diphosphate + Adenylated molybdopterin (R09726, EC 2.7.7.75). Catalysed by molybdopterin adenylyltransferase: BCA_4887.
Step 5: Adenylated molybdopterin => Molybdoenzyme molybdenum cofactor. Adenylated molybdopterin + Molybdate <=> Molybdoenzyme molybdenum cofactor + AMP + H2O (R09735, EC 2.10.1.1). Catalysed by molybdopterin molybdotransferase: moeA1 (BCA_2220), moeA3 (BCA_4845), moeA2 (BCA_3660).

## Further reactions
GTP => 2,5-Diamino-6-(5-phospho-D-ribosylamino)pyrimidin-4(3H)-one. GTP + 4 H2O <=> Formate + 2,5-Diamino-6-(5-phospho-D-ribosylamino)pyrimidin-4(3H)-one + 2 Orthophosphate (R00425, EC 3.5.4.25). Catalysed by 3,4-dihydroxy 2-butanone 4-phosphate synthase / GTP cyclohydrolase II: ribBA (BCA_4224).
7,8-Dihydroneopterin 3'-triphosphate => 6-Pyruvoyltetrahydropterin. 7,8-Dihydroneopterin 3'-triphosphate <=> 6-Pyruvoyltetrahydropterin + Triphosphate (R04286, EC 4.2.3.12). Catalysed by 6-pyruvoyltetrahydropterin/6-carboxytetrahydropterin synthase: BCA_1396.
7,8-Dihydroneopterin => 7,8-Dihydroxanthopterin. 7,8-Dihydroneopterin + Oxygen <=> 7,8-Dihydroxanthopterin + Formate + Glycolaldehyde (R11037, EC 1.13.11.81). Catalysed by 7,8-dihydroneopterin aldolase/epimerase/oxygenase: folB.
7,8-Dihydroneopterin <=> 7,8-Dihydromonapterin (R11073, EC 5.1.99.8). Catalysed by 7,8-dihydroneopterin aldolase/epimerase/oxygenase: folB.
Dihydrofolate <=> Folate. Dihydrofolate + NAD+ <=> Folate + NADH + H+ (R02235, EC 1.5.1.3). Catalysed by dihydrofolate reductase: dfrA.
Folate => Tetrahydrofolate. Tetrahydrofolate + 2 NAD+ <=> Folate + 2 NADH + 2 H+ (R00937, EC 1.5.1.3). Catalysed by dihydrofolate reductase: dfrA.
Tetrahydrofolate <=> THF-L-glutamate. ATP + Tetrahydrofolate + L-Glutamate <=> ADP + Orthophosphate + THF-L-glutamate (R00942, EC 6.3.2.17). Catalysed by dihydrofolate synthase / folylpolyglutamate synthase: folC.
Folate => Tetrahydrofolate. Tetrahydrofolate + 2 NADP+ <=> Folate + 2 NADPH + 2 H+ (R00940, EC 1.5.1.3). Catalysed by dihydrofolate reductase: dfrA.
Dihydrofolate <=> Folate. Dihydrofolate + NADP+ <=> Folate + NADPH + H+ (R02236, EC 1.5.1.3). Catalysed by dihydrofolate reductase: dfrA.
Tetrahydrobiopterin => 4a-Hydroxytetrahydrobiopterin. L-Phenylalanine + Tetrahydrobiopterin + Oxygen <=> L-Tyrosine + 4a-Hydroxytetrahydrobiopterin (R07211, EC 1.14.16.1). Catalysed by phenylalanine-4-hydroxylase: BCA_4470.
4a-Hydroxytetrahydrobiopterin => Dihydrobiopterin. 4a-Hydroxytetrahydrobiopterin <=> Dihydrobiopterin + H2O (R04734, EC 4.2.1.96). Catalysed by 4a-hydroxytetrahydrobiopterin dehydratase: BCA_4471.
7,8-Dihydrobiopterin => Tetrahydrobiopterin. Tetrahydrobiopterin + NADP+ <=> 7,8-Dihydrobiopterin + NADPH + H+ (R11765, EC 1.5.1.3). Catalysed by dihydrofolate reductase: dfrA.
Molybdoenzyme molybdenum cofactor => Guanylyl molybdenum cofactor. Molybdoenzyme molybdenum cofactor + GTP <=> Guanylyl molybdenum cofactor + Diphosphate (R11581, EC 2.7.7.77). Catalysed by molybdenum cofactor guanylyltransferase: BCA_4886.
4-Amino-4-deoxychorismate => 4-Aminobenzoate. 4-Amino-4-deoxychorismate <=> 4-Aminobenzoate + Pyruvate (R05553, EC 4.1.3.38). Catalysed by 4-amino-4-deoxychorismate lyase: pabC (BCA_0083).
Chorismate => 4-Amino-4-deoxychorismate. Chorismate + 2 L-Glutamine + H2O <=> 4-Amino-4-deoxychorismate + 2 L-Glutamate + Ammonia (R12939, EC 2.6.1.123). Catalysed by 4-amino-4-deoxychorismate synthase (2-amino-4-deoxychorismate-forming) component II: pabA (BCA_0082); 4-amino-4-deoxychorismate synthase (2-amino-4-deoxychorismate-forming) component I: pabB (BCA_0081).
THF-polyglutamate <=> THF-polyglutamate. ATP + THF-polyglutamate(n) + L-Glutamate <=> ADP + Orthophosphate + THF-polyglutamate(n+1) (R04241, EC 6.3.2.17). Catalysed by dihydrofolate synthase / folylpolyglutamate synthase: folC.

## Modules complete in this genome
Tetrahydrofolate biosynthesis, GTP => THF (M00126)
Molybdenum cofactor biosynthesis, GTP => molybdenum cofactor (M00880)
PreQ1 biosynthesis, GTP => 7-Aminomethyl-7-deazaguanine (M00988)
